Gut microbiome atlas model msp_0388: Fatty Acid Degradation
Organism: Faecalibacterium prausnitzii 3 (metagenomic species pangenome msp_0388)
6 reactions.
The model file names no subsystems; reactions are grouped by the subsystem or pathway that their identifiers have in BiGG, VMH, KEGG or MetaCyc, so a group may be only a fragment of its pathway.

- CoA + Acetoacetyl-CoA → 2 Acetyl-CoA in the cytosol. Acetyl-CoA:acetyl-CoA C-acetyltransferase (EC 2.3.1.16, 2.3.1.9), no gene assigned.
- (S)-3-Hydroxybutyryl-CoA ⇌ H2O + Crotonyl-CoA in the cytosol. (S)-3-Hydroxybutanoyl-CoA hydro-lyase (EC 4.2.1.17), no gene assigned.
- Crotonyl-CoA + FADH2 → FAD + Butyryl-CoA in the cytosol. Butanoyl-CoA:oxygen 2-oxidoreductase (EC 1.3.3.6, 1.3.99.2, 1.3.99.3, 1.3.99.-), no gene assigned.
- FADH2 + (2E)-Hexenoyl-CoA → FAD + Hexanoyl-CoA in the cytosol. Hexanoyl-CoA:(acceptor) 2,3-oxidoreductase (EC 1.3.3.6, 1.3.99.2, 1.3.99.3, 1.3.99.13, 1.3.99.-), no gene assigned.
- NADH + H+ + RCHO → NAD + 1-Alcohol in the cytosol. primary_alcohol:NAD+ oxidoreductase (EC 1.1.1.1, 1.1.1.71), no gene assigned.
- NAD + Reduced rubredoxin ⇌ NADH + H+ + Oxidized rubredoxin in the cytosol. Rubredoxin:NAD+ oxidoreductase (EC 1.18.1.1, 1.18.1.4), no gene assigned.